One subsystem of Path2Models BMID000000142687, a genome-scale metabolic model of Streptococcus equi subsp. zooepidemicus (strain ATCC 35246 / C74-63): 5 reactions and 4 genes.
The model assigns no subsystems; reactions are grouped by the KEGG pathway of their KEGG reaction, so a group may be only a fragment of its pathway. Arrows are two-way because the pipeline did not curate directions.

1. Hydrogen selenide:NADP+ oxidoreductase, EC 1.8.1.2, 1.8.1.9
   2 H(+) + 3 H2O + 3 NADP(+) + hydrogen selenide ⇌ 5 H(+) + selenous acid + 3 NADPH  (intracellular)
   Genes: SeseC_01457 or SeseC_02113

2. Selenomethionine:tRNAMet ligase (AMP-forming), EC 6.1.1.10
   diphosphate(3-) + AMP + Sem-tRNA(Met) ⇌ L-selenomethionine + ATP + tRNA(Met)  (intracellular)
   Genes: SeseC_00623

3. L-selenocysteine selenide-lyase (L-alanine-forming), EC 4.4.1.16
   H(+) + L-alanine zwitterion + an oxidized electron acceptor + hydrogen selenide ⇌ AH2 + L-selenocysteine zwitterion  (intracellular)
   Genes: SeseC_02268

4. Se-methyl-L-selenocysteine methaneselenol-lyase (deaminating; pyruvate-forming), EC 4.4.1.16
   H2O + Se-methyl-L-selenocysteine zwitterion ⇌ NH4(+) + pyruvate + methylselenol  (intracellular)
   Genes: SeseC_02268

5. methaneselenol:NADP+ oxidoreductase, EC 1.8.1.9
   2 H2O + 2 NADP(+) + methylselenol ⇌ 2 H(+) + Methylselenic acid + 2 NADPH  (intracellular)
   Genes: SeseC_01457 or SeseC_02113

Subsystem: Selenocompound metabolism